Primary bile acid biosynthesis in Agrobacterium tumefaciens (strain C58 / ATCC 33970)
Subsystem of Path2Models BMID000000140765, a genome-scale metabolic model of Agrobacterium tumefaciens (strain C58 / ATCC 33970). It holds 2 reactions and 1 gene.
The model assigns no subsystems; reactions are grouped by the KEGG pathway of their KEGG reaction, so a group may be only a fragment of its pathway. Arrows are two-way because the pipeline did not curate directions.

reaction | equation | compartment | EC | gene rule | PMID
Glycocholate amidohydrolase | glycocholate + H2O <-> glycine + cholate | intracellular | 3.5.1.24 | ATU_RS21510 | -
Taurocholate amidohydrolase | H2O + Taurocholate <-> taurine + cholate | intracellular | 3.5.1.24 | ATU_RS21510 | -